AGORA2 Bacillus cereus Q1: Isoquinoline alkaloid biosynthesis
Organism: Bacillus cereus Q1
4 reactions and 5 genes.

1. (R)-reticuline:NADP+ oxidoreductase
   1,2-Dehydroreticulinium + Nicotinamide adenine dinucleotide phosphate - reduced ⇌ Nicotinamide adenine dinucleotide phosphate + (R)-Reticuline  (cytosol)
   Genes: BCQ_RS12305

2. S-Adenosyl-L-methionine:unsaturated-phospholipid methyltransferase
   S-Adenosyl-L-methionine + Phospholipid olefinic fatty acid ⇌ S-Adenosyl-L-homocysteine + proton + Phospholipid methylene fatty acid  (cytosol)
   Genes: WP_001187667.1 or BCQ_RS08020

3. S-Adenosyl-L-methionine: Avermectin B2a aglycone methyltransferase
   Avermectin B2a aglycone + S-Adenosyl-L-methionine ⇌ S-Adenosyl-L-homocysteine + Avermectin A2a aglycone + proton  (cytosol)
   Genes: BCQ_RS06435 or WP_000428846.1

4. S-adenosyl-L-homocysteine:Norgalanthamine N-methyltransferase
   S-Adenosyl-L-methionine + Epinorgalanthamine ⇌ S-Adenosyl-L-homocysteine + Galanthamine + proton  (cytosol)
   Genes: WP_000428846.1 or BCQ_RS06435